A KEGG organism pathway
Organism: Streptococcus agalactiae NGBS061 (Prokaryotes > Bacteria > Bacilli > Streptococcus)
Derived from the reference map by orthology, which does not show that the pathway is active here.

Genes:
  EN72_01800: amino acid ABC transporter substrate-binding protein [K02424]
  EN72_08725: ABC transporter substrate-binding protein [K02424]
  EN72_08880: amino acid ABC transporter substrate-binding protein [K02424]
  EN72_07900: RNA polymerase sigma factor RpoD [K03086]

Name of this pathway: Flagellar assembly - Streptococcus agalactiae NGBS061
KEGG pathway sage02040
Class: Cellular Processes > Cell motility
